L_lactis_NZ9000 (DriesClose/Validation-PaRMMoSaHN): reductive TCA cycle II
Organism: an organism or community that the file does not name
18 reactions and 4 genes.

1. (S)-malate hydro-lyase (fumarate-forming), EC 4.2.1.2
   L-Malate ⇌ H2O + Fumarate  (cytosol)

2. fumarate reductase, EC 1.3.5.1
   Fumarate + Menaquinol 8 → Succinate + Menaquinone 8  (cytosol)
   Genes: KDHFCO_02040

3. Succinate:CoA ligase (ADP-forming), EC 6.2.1.5
   ATP + CoA + Succinate ⇌ Phosphate + ADP + Succinyl-CoA  (cytosol)

4. fumarate reductase complex (i.e. FRD, involved in anaerobic respiration, repressed in aerobic respiration), EC 1.3.5.1
   Succinate + Ubiquinone-8 → Fumarate + Ubiquinol-8  (cytosol)

5. fumarate reductase, EC 1.3.5.1
   Fumarate + 2-Demethylmenaquinol 8 → Succinate + 2-Demethylmenaquinone 8  (cytosol)
   Genes: KDHFCO_02040

6. Succinic dehydrogenase, EC 1.3.5.1
   Succinate + Ubiquinone-6 → Fumarate + Ubiquinol-6  (cytosol)

7. succinate dehydrogenase (menaquinol 7:0 proton), EC 1.3.5.1
   Fumarate [cytosol] + mql7 [extracellular space] ⇌ Succinate [cytosol] + Menaquinone 7 [extracellular space]
   Genes: KDHFCO_02040

8. succinate dehydrogenase (methylmenaquinol 7: 0proton), EC 1.3.5.1
   Fumarate [cytosol] + methymenaquinol 7 [extracellular space] → Succinate [cytosol] + methylmenaquinone 7 [extracellular space]
   Genes: KDHFCO_02040

9. citrate hydroxymutase, EC 4.2.1.3, 4.2.1.4
   Citrate ⇌ Isocitrate  (cytosol)
   Genes: KDHFCO_03380

10. isocitrate hydro-lyase (cis-aconitate-forming), EC 4.2.1.3, 4.2.1.4
   Isocitrate ⇌ H2O + cis-Aconitate  (cytosol)
   Genes: KDHFCO_03380

11. citrate hydro-lyase (cis-aconitate-forming), EC 4.2.1.3, 4.2.1.4
   Citrate ⇌ H2O + cis-Aconitate  (cytosol)
   Genes: KDHFCO_03380

12. isocitrate hydro-lyase (cis-aconitate-forming), EC 4.2.1.3, 4.2.1.4
   D-threo-Isocitric acid ⇌ H2O + cis-Aconitate  (cytosol)
   Genes: KDHFCO_03380

13. isocitrate hydro-lyase (cis-aconitate-forming), EC 4.2.1.3, 4.2.1.4
   D-erythro-Isocitric acid ⇌ H2O + cis-Aconitate  (cytosol)
   Genes: KDHFCO_03380

14. Itaconate:CoA ligase (ADP-forming), EC 6.2.1.5
   H+ + ATP + CoA + Itaconate ⇌ Phosphate + ADP + Itaconyl-CoA  (cytosol)

15. pyruvate ferredoxin oxidoreductase, EC 1.2.7.1
   H+ + CO2 + Acetyl-CoA + 2 Reducedferredoxin ⇌ Pyruvate + CoA + 2 Oxidizedferredoxin  (cytosol)

16. rxn11735, EC 6.4.1.7
   ATP + 2-Oxoglutarate + H2CO3 → Phosphate + H+ + ADP + Oxalosuccinate  (cytosol)
   Genes: KDHFCO_03370 or KDHFCO_09230

17. citrate hydroxymutase, EC 4.2.1.3, 4.2.1.4
   Citrate ⇌ D-threo-Isocitric acid  (cytosol)
   Genes: KDHFCO_03380

18. citrate hydroxymutase, EC 4.2.1.3, 4.2.1.4
   Citrate ⇌ D-erythro-Isocitric acid  (cytosol)
   Genes: KDHFCO_03380